EMBL GEMs Enterobacter lignolyticus SCF1: genome-scale metabolic model of Enterobacter lignolyticus SCF1
Built automatically with CarveMe from the RefSeq genome (Machado et al. 2018, PMID 30192979).

The model has 2647 reactions, 1652 metabolites and 1508 genes. Metabolites by compartment: cytosol 938, periplasm 404, extracellular space 310.
The model file names no subsystems; reactions are grouped by the subsystem or pathway that their identifiers have in BiGG, VMH, KEGG or MetaCyc, so a group may be only a fragment of its pathway.

Subsystems (reactions, genes):
- Exchange and demand reactions: 306, 0
- Transport, Inner Membrane: 294, 260
- Transport, Outer Membrane Porin: 256, 15
- Glycerophospholipid metabolism: 226, 25
- Cofactor and Prosthetic Group Biosynthesis: 184, 191
- Alternate Carbon Metabolism: 161, 189
- Nucleotide Salvage Pathway: 140, 100
- Cell Envelope Biosynthesis: 135, 63
- Transport: 115, 202
- Transport, extracellular: 68, 62
- Inorganic Ion Transport and Metabolism: 66, 80
- Membrane Lipid Metabolism: 64, 34
- Lipopolysaccharide Biosynthesis / Recycling: 59, 46
- Oxidative Phosphorylation: 56, 90
- Arginine and proline metabolism: 43, 47
- Transport, Outer Membrane: 39, 27
- Murein Recycling: 34, 34
- Purine and Pyrimidine Biosynthesis: 25, 24
- Glycolysis / Gluconeogenesis: 25, 43
- Tyrosine, Tryptophan, and Phenylalanine Metabolism: 22, 29
- Methionine Metabolism: 18, 19
- Valine, leucine, and isoleucine metabolism: 16, 21
- Citric Acid Cycle: 15, 25
- Histidine metabolism: 15, 14
- Threonine and Lysine Metabolism: 15, 23
- Cysteine Metabolism: 14, 30
- Pyruvate metabolism: 13, 26
- Reactions with no subsystem: 13, 15
- Glycine and Serine Metabolism: 12, 17
- Pentose phosphate pathway: 12, 18
- Murein Biosynthesis: 12, 12
- Nitrogen metabolism: 10, 9
- Alanine and Aspartate Metabolism: 9, 19
- Folate Metabolism: 9, 10
- 4 hydroxyphenylacetate catabolism: 8, 14
- Anaplerotic Reactions: 8, 10
- Methylglyoxal Metabolism: 6, 11
- Lysine metabolism: 6, 5
- Glutamate metabolism: 5, 8
- Putative Transporters: 4, 3
- Fatty Acid Metabolism: 4, 4
- Glyoxylate Metabolism: 4, 5
- Glycolysis: 3, 2
- Glycerolipid metabolism: 3, 4
- Sulfur metabolism: 3, 3
- ATP-driven transport: 3, 13
- Fructose and mannose metabolism: 3, 3
- Energy Metabolism: 3, 4
- Glyoxylate and dicarboxylate metabolism: 3, 3
- Glycine, serine, alanine, and threonine metabolism: 3, 3
- Mannan Metabolism: 3, 1
- NAD Metabolism: 3, 1
- Phenylalanine metabolism: 3, 6
- Aromatic Acid Breakdown: 2, 6
- Fatty Acid Degradation: 2, 2
- Amino acids and related molecules: 2, 1
- 1 2 Propanediol Catabolism: 2, 3
- Alternate Carbon and Nitrogen source, Amines and Polyamines Metabolism: 2, 1
- Butanoate metabolism: 2, 3
- Aromatic Compounds Degradation, Toluene Pathway: 2, 1
- Other Amino Acid Metabolism: 2, 2
- Nucleotide Metabolism: 2, 2
- Secondary transporters: 2, 2
- Phosphate and sulfur: 2, 1
- TCA cycle: 2, 1
- Tyrosine metabolism: 2, 4
- Central Metabolism: 2, 4
- Oxidoreduction of electron transfer metabolites: 2, 14
- Biomass and maintenance functions: 2, 4
- Amino Acid Metabolism: 2, 2
- Gluconeogenesis: 2, 0
- Respiration: 2, 2
- Aromatic Compound degradation: 2, 1
- Benzoate degradation: 1, 2
- Urea cycle and metabolism of amino groups: 1, 1
- Vitamins and Cofactor Biosynthesis: 1, 1
- Redox Metabolism: 1, 1
- ARG transport: 1, 1
- Glycine, serine and threonine metabolism: 1, 1
- Phenylacetyl-CoA pathway: 1, 3
- Iron uptake and metabolism: 1, 3
- Membrane bioenergetics: 1, 1
- Glutathione metabolism: 1, 2
- Carbohydrates and related molecules: 1, 0
- Polyprenyl Metabolism: 1, 1
- Inositol Metabolism: 1, 1
- Respiratory chain: 1, 1
- Other: 1, 0
- Nitrite metabolism: 1, 1
- ORN transport: 1, 4
- Vitamin B6 metabolism: 1, 1
- Raffinose Metabolism: 1, 1
- Alternate Carbon source: 1, 1
- Pentose and glucuronate interconversions: 1, 1
- PEP-dependent transporter: 1, 5
- SUCC transport: 1, 1
- FUM transport: 1, 3
- Cofactor and Prosthetic Group Metabolism: 1, 4
- Thiamine metabolism: 1, 0
- Starch and sucrose metabolism: 1, 1
- Tryptophan metabolism: 1, 5

Biomass reaction Biomass reaction: 0.000215957 10-Formyltetrahydrofolate + 0.497466 L-Alanine + 0.000215957 S-Adenosyl-L-methionine + 0.286451 L-Arginine + 0.233442 L-Asparagine + 0.233442 L-Aspartate + 52.4155 ATP + 0.00504062 Calcium + 0.00504062 Chloride + 0.000557809 Coenzyme A + 9.68419e-05 Co2+ + 0.129292 CTP + 0.000686609 Cu2+ + 0.0886878 L-Cysteine + 0.0253397 DATP + 0.0261638 DCTP + 0.0261638 DGTP + 0.0253397 DTTP + 0.000215957 Flavin adenine dinucleotide oxidized + 0.00650293 Fe2+ + 0.00756142 Fe3+ + 0.254849 L-Glutamine + 0.254849 L-Glutamate + 0.59329 Glycine + 0.208303 GTP + 47.0666 H2O + 0.0917461 L-Histidine + 0.281354 L-Isoleucine + 0.189029 Potassium + 0.436303 L-Leucine + 0.332324 L-Lysine + 0.148832 L-Methionine + 0.00840103 Magnesium + 0.000215957 5,10-Methylenetetrahydrofolate + 0.000669178 Mn2+ + 9.68419e-05 Menaquinol 8 + 0.00177318 Nicotinamide adenine dinucleotide + 0.000432883 Nicotinamide adenine dinucleotide phosphate + 0.179414 L-Phenylalanine + 0.214074 L-Proline + 0.000215957 Pyridoxal 5'-phosphate + 0.000215957 Riboflavin + 0.208977 L-Serine + 0.004201 Sulfate + 0.000215957 5,6,7,8-Tetrahydrofolate + 0.000215957 Thiamine diphosphate + 0.245675 L-Threonine + 0.0550478 L-Tryptophan + 0.133541 L-Tyrosine + 0.0968419 Undecaprenyl-diphospho-N-acetylmuramoyl-(N-acetylglucosamine)-L-ala-D-glu-meso-2,6-diaminopimeloyl-D-ala-D-ala + 0.139553 UTP + 0.409798 L-Valine + 0.000330231 Zinc => 52.2462 ADP + 52.2462 H+ + 52.242 Phosphate + 0.749462 Diphosphate